combinedModel (diCenzo-Lab/011_2023_Soybean_FBA): Transport (part 2 of 4)
Organism: an organism or community that the file does not name
699 reactions and 29 genes.
The model file names no subsystems; reactions are grouped by the subsystem or pathway that their identifiers have in BiGG, VMH, KEGG or MetaCyc, so a group may be only a fragment of its pathway.

- 0.25 Leave_MNXM3 [cytosol] + Leave_MNXM83 [cytosol] → 0.25 Leave_MNXM1 [cytosol] + 0.25 Leave_MNXM7 [cytosol] + Leave_MNXM83 [compartment p] + 0.25 Leave_MNXM9 [cytosol]. Leave R DELTA3-ISOPENTENYL-PP cp, no gene assigned.
- 0.25 Leave_MNXM3 [cytosol] + Leave_MNXM83 [compartment p] → 0.25 Leave_MNXM1 [cytosol] + 0.25 Leave_MNXM7 [cytosol] + Leave_MNXM83 [cytosol] + 0.25 Leave_MNXM9 [cytosol]. Leave R DELTA3-ISOPENTENYL-PP pc, no gene assigned.
- 0.25 Leave_MNXM3 [cytosol] + Leave_MNXM83 [cytosol] → 0.25 Leave_MNXM1 [cytosol] + 0.25 Leave_MNXM7 [cytosol] + Leave_MNXM83 [compartment x] + 0.25 Leave_MNXM9 [cytosol]. Leave R DELTA3-ISOPENTENYL-PP cx, no gene assigned.
- 0.25 Leave_MNXM3 [cytosol] + Leave_MNXM83 [compartment x] → 0.25 Leave_MNXM1 [cytosol] + 0.25 Leave_MNXM7 [cytosol] + Leave_MNXM83 [cytosol] + 0.25 Leave_MNXM9 [cytosol]. Leave R DELTA3-ISOPENTENYL-PP xc, no gene assigned.
- Leave_MNXM252 [cytosol] + 0.25 Leave_MNXM3 [cytosol] → 0.25 Leave_MNXM1 [cytosol] + Leave_MNXM252 [compartment p] + 0.25 Leave_MNXM7 [cytosol] + 0.25 Leave_MNXM9 [cytosol]. Leave R DI-H-OROTATE cp, no gene assigned.
- Leave_MNXM252 [compartment p] + 0.25 Leave_MNXM3 [cytosol] → 0.25 Leave_MNXM1 [cytosol] + Leave_MNXM252 [cytosol] + 0.25 Leave_MNXM7 [cytosol] + 0.25 Leave_MNXM9 [cytosol]. Leave R DI-H-OROTATE pc, no gene assigned.
- Leave_MNXM234 [cytosol] + 0.25 Leave_MNXM3 [cytosol] → 0.25 Leave_MNXM1 [cytosol] + Leave_MNXM234 [mitochondrion] + 0.25 Leave_MNXM7 [cytosol] + 0.25 Leave_MNXM9 [cytosol]. Leave R DUMP cm, no gene assigned.
- Leave_MNXM234 [mitochondrion] + 0.25 Leave_MNXM3 [cytosol] → 0.25 Leave_MNXM1 [cytosol] + Leave_MNXM234 [cytosol] + 0.25 Leave_MNXM7 [cytosol] + 0.25 Leave_MNXM9 [cytosol]. Leave R DUMP mc, no gene assigned.
- Leave_MNXM39 [cytosol] + 0.25 Leave_MNXM3 [cytosol] → 0.25 Leave_MNXM1 [cytosol] + Leave_MNXM39 [compartment p] + 0.25 Leave_MNXM7 [cytosol] + 0.25 Leave_MNXM9 [cytosol]. Leave R FORMATE cp, no gene assigned.
- Leave_MNXM39 [compartment p] + 0.25 Leave_MNXM3 [cytosol] → 0.25 Leave_MNXM1 [cytosol] + Leave_MNXM39 [cytosol] + 0.25 Leave_MNXM7 [cytosol] + 0.25 Leave_MNXM9 [cytosol]. Leave R FORMATE pc, no gene assigned.
- 0.25 Leave_MNXM3 [cytosol] + Leave_MNXM93 [cytosol] → 0.25 Leave_MNXM1 [cytosol] + 0.25 Leave_MNXM7 [cytosol] + Leave_MNXM93 [compartment p] + 0.25 Leave_MNXM9 [cytosol]. Leave R FUM cp, no gene assigned.
- 0.25 Leave_MNXM3 [cytosol] + Leave_MNXM93 [compartment p] → 0.25 Leave_MNXM1 [cytosol] + 0.25 Leave_MNXM7 [cytosol] + Leave_MNXM93 [cytosol] + 0.25 Leave_MNXM9 [cytosol]. Leave R FUM pc, no gene assigned.
- 0.25 Leave_MNXM3 [cytosol] + Leave_MNXM89557 [cytosol] → 0.25 Leave_MNXM1 [cytosol] + 0.25 Leave_MNXM7 [cytosol] + Leave_MNXM89557 [compartment x] + 0.25 Leave_MNXM9 [cytosol]. Leave R GLT cx, no gene assigned.
- 0.25 Leave_MNXM3 [cytosol] + Leave_MNXM89557 [compartment x] → 0.25 Leave_MNXM1 [cytosol] + 0.25 Leave_MNXM7 [cytosol] + Leave_MNXM89557 [cytosol] + 0.25 Leave_MNXM9 [cytosol]. Leave R GLT xc, no gene assigned.
- Leave_MNXM37 [mitochondrion] + Leave_MNXM89557 [cytosol] ⇌ Leave_MNXM37 [cytosol] + Leave_MNXM89557 [mitochondrion]. Leave R GLN GLU mc, no gene assigned.
- Leave_MNXM37 [compartment p] + Leave_MNXM89557 [cytosol] ⇌ Leave_MNXM37 [cytosol] + Leave_MNXM89557 [compartment p]. Leave R GLN GLU pc, no gene assigned.
- Leave_MNXM89557 [compartment p] + Leave_MNXM98 [cytosol] ⇌ Leave_MNXM89557 [cytosol] + Leave_MNXM98 [compartment p]. Leave R GLT MAL pc, no gene assigned.
- Leave_MNXM114 [mitochondrion] + Leave_MNXM89557 [cytosol] ⇌ Leave_MNXM114 [cytosol] + Leave_MNXM89557 [mitochondrion]. Leave R PRO GLU mc, no gene assigned.
- Leave_MNXM114 [cytosol] + 0.25 Leave_MNXM3 [cytosol] → Leave_MNXM114 [mitochondrion] + 0.25 Leave_MNXM1 [cytosol] + 0.25 Leave_MNXM7 [cytosol] + 0.25 Leave_MNXM9 [cytosol]. Leave R PRO cm, no gene assigned.
- Leave_MNXM114 [mitochondrion] + 0.25 Leave_MNXM3 [cytosol] → Leave_MNXM114 [cytosol] + 0.25 Leave_MNXM1 [cytosol] + 0.25 Leave_MNXM7 [cytosol] + 0.25 Leave_MNXM9 [cytosol]. Leave R PRO mc, no gene assigned.
- Leave_MNXM114 [cytosol] + 0.25 Leave_MNXM3 [cytosol] → Leave_MNXM114 [compartment p] + 0.25 Leave_MNXM1 [cytosol] + 0.25 Leave_MNXM7 [cytosol] + 0.25 Leave_MNXM9 [cytosol]. Leave R PRO cp, no gene assigned.
- Leave_MNXM114 [compartment p] + 0.25 Leave_MNXM3 [cytosol] → Leave_MNXM114 [cytosol] + 0.25 Leave_MNXM1 [cytosol] + 0.25 Leave_MNXM7 [cytosol] + 0.25 Leave_MNXM9 [cytosol]. Leave R PRO pc, no gene assigned.
- Leave_MNXM189 [cytosol] + 0.25 Leave_MNXM3 [cytosol] → Leave_MNXM189 [compartment p] + 0.25 Leave_MNXM1 [cytosol] + 0.25 Leave_MNXM7 [cytosol] + 0.25 Leave_MNXM9 [cytosol]. Leave R GLYCERATE cp, no gene assigned.
- Leave_MNXM189 [compartment p] + 0.25 Leave_MNXM3 [cytosol] → Leave_MNXM189 [cytosol] + 0.25 Leave_MNXM1 [cytosol] + 0.25 Leave_MNXM7 [cytosol] + 0.25 Leave_MNXM9 [cytosol]. Leave R GLYCERATE pc, no gene assigned.
- Leave_MNXM189 [cytosol] + 0.25 Leave_MNXM3 [cytosol] → Leave_MNXM189 [compartment x] + 0.25 Leave_MNXM1 [cytosol] + 0.25 Leave_MNXM7 [cytosol] + 0.25 Leave_MNXM9 [cytosol]. Leave R Glycerate cx, no gene assigned.
- Leave_MNXM189 [compartment x] + 0.25 Leave_MNXM3 [cytosol] → Leave_MNXM189 [cytosol] + 0.25 Leave_MNXM1 [cytosol] + 0.25 Leave_MNXM7 [cytosol] + 0.25 Leave_MNXM9 [cytosol]. Leave R Glycerate xc, no gene assigned.
- 0.25 Leave_MNXM3 [cytosol] + Leave_MNXM69 [cytosol] → 0.25 Leave_MNXM1 [cytosol] + Leave_MNXM69 [compartment p] + 0.25 Leave_MNXM7 [cytosol] + 0.25 Leave_MNXM9 [cytosol]. Leave R GLYOX cp, no gene assigned.
- 0.25 Leave_MNXM3 [cytosol] + Leave_MNXM69 [compartment p] → 0.25 Leave_MNXM1 [cytosol] + Leave_MNXM69 [cytosol] + 0.25 Leave_MNXM7 [cytosol] + 0.25 Leave_MNXM9 [cytosol]. Leave R GLYOX pc, no gene assigned.
- 0.25 Leave_MNXM3 [cytosol] + Leave_MNXM69 [cytosol] → 0.25 Leave_MNXM1 [cytosol] + Leave_MNXM69 [compartment x] + 0.25 Leave_MNXM7 [cytosol] + 0.25 Leave_MNXM9 [cytosol]. Leave R GLYOX cx, no gene assigned.
- 0.25 Leave_MNXM3 [cytosol] + Leave_MNXM69 [compartment x] → 0.25 Leave_MNXM1 [cytosol] + Leave_MNXM69 [cytosol] + 0.25 Leave_MNXM7 [cytosol] + 0.25 Leave_MNXM9 [cytosol]. Leave R GLYOX xc, no gene assigned.
- Leave_MNXM46 [mitochondrion] + Leave_MNXM98 [cytosol] ⇌ Leave_MNXM46 [cytosol] + Leave_MNXM98 [mitochondrion]. Leave R OAA MAL mc, no gene assigned.
- 0.25 Leave_MNXM3 [cytosol] + Leave_MNXM46 [cytosol] → 0.25 Leave_MNXM1 [cytosol] + Leave_MNXM46 [compartment x] + 0.25 Leave_MNXM7 [cytosol] + 0.25 Leave_MNXM9 [cytosol]. Leave R OAA cx, no gene assigned.
- 0.25 Leave_MNXM3 [cytosol] + Leave_MNXM46 [compartment x] → 0.25 Leave_MNXM1 [cytosol] + Leave_MNXM46 [cytosol] + 0.25 Leave_MNXM7 [cytosol] + 0.25 Leave_MNXM9 [cytosol]. Leave R OAA xc, no gene assigned.
- 0.25 Leave_MNXM3 [cytosol] + Leave_MNXM98 [cytosol] → 0.25 Leave_MNXM1 [cytosol] + 0.25 Leave_MNXM7 [cytosol] + Leave_MNXM98 [compartment x] + 0.25 Leave_MNXM9 [cytosol]. Leave R MAL cx, no gene assigned.
- 0.25 Leave_MNXM3 [cytosol] + Leave_MNXM98 [compartment x] → 0.25 Leave_MNXM1 [cytosol] + 0.25 Leave_MNXM7 [cytosol] + Leave_MNXM98 [cytosol] + 0.25 Leave_MNXM9 [cytosol]. Leave R MAL xc, no gene assigned.
- Leave_MNXM1085 [cytosol] + Leave_MNXM129 [mitochondrion] ⇌ Leave_MNXM1085 [mitochondrion] + Leave_MNXM129 [cytosol]. Leave R ASCORBATE CPD-330 mc, no gene assigned.
- Leave_MNXM13 [mitochondrion] ⇌ Leave_MNXM13 [cytosol]. Leave R CO2 mc, no gene assigned.
- Leave_MNXM13 [compartment p] ⇌ Leave_MNXM13 [cytosol]. Leave R CO2 pc, no gene assigned.
- Leave_MNXM13 [compartment x] ⇌ Leave_MNXM13 [cytosol]. Leave R CO2 xc, no gene assigned.
- Leave_MNXM126 [cytosol] + Leave_MNXM74 [compartment p] ⇌ Leave_MNXM126 [compartment p] + Leave_MNXM74 [cytosol]. Leave R GAP 3PGA pc, no gene assigned.
- Leave_MNXM12 [cytosol] + Leave_MNXM981 [mitochondrion] ⇌ Leave_MNXM12 [mitochondrion] + Leave_MNXM981 [cytosol]. Leave R GLUTACONYL-COA CO-A mc, no gene assigned.
- Leave_MNXM12 [cytosol] + Leave_MNXM981 [compartment x] ⇌ Leave_MNXM12 [compartment x] + Leave_MNXM981 [cytosol]. Leave R GLUTACONYL-COA CO-A xc, no gene assigned.
- Leave_MNXM2 [compartment p] ⇌ Leave_MNXM2 [cytosol]. Leave R H2O pc, no gene assigned.
- Leave_MNXM2 [compartment x] ⇌ Leave_MNXM2 [cytosol]. Leave R H2O xc, no gene assigned.
- Leave_MNXM4 [mitochondrion] ⇌ Leave_MNXM4 [cytosol]. Leave R O2 mc, no gene assigned.
- Leave_MNXM4 [compartment p] ⇌ Leave_MNXM4 [cytosol]. Leave R O2 pc, no gene assigned.
- Leave_MNXM4 [compartment x] ⇌ Leave_MNXM4 [cytosol]. Leave R O2 xc, no gene assigned.
- Leave_MNXM16 [compartment p] + Leave_MNXM19 [cytosol] ⇌ Leave_MNXM16 [cytosol] + Leave_MNXM19 [compartment p]. Leave R SAM SHAC pc, no gene assigned.
- Leave_MNXM176 [mitochondrion] + Leave_MNXM202 [cytosol] ⇌ Leave_MNXM176 [cytosol] + Leave_MNXM202 [mitochondrion]. Leave R UBIQUINONE UBIQUINOL mc, no gene assigned.
- Root_MNXM1085 [cytosol] + Root_MNXM129 [mitochondrion] ⇌ Root_MNXM1085 [mitochondrion] + Root_MNXM129 [cytosol]. Root R ASCORBATE CPD-330 mc, no gene assigned.
- Root_MNXM12 [cytosol] + Root_MNXM981 [mitochondrion] ⇌ Root_MNXM12 [mitochondrion] + Root_MNXM981 [cytosol]. Root R GLUTACONYL-COA CO-A mc, no gene assigned.
- Root_MNXM12 [cytosol] + Root_MNXM981 [compartment x] ⇌ Root_MNXM12 [compartment x] + Root_MNXM981 [cytosol]. Root R GLUTACONYL-COA CO-A xc, no gene assigned.
- Root_MNXM2 [compartment x] ⇌ Root_MNXM2 [cytosol]. Root R H2O xc, no gene assigned.
- Root_MNXM4 [mitochondrion] ⇌ Root_MNXM4 [cytosol]. Root R O2 mc, no gene assigned.
- Root_MNXM4 [compartment p] ⇌ Root_MNXM4 [cytosol]. Root R O2 pc, no gene assigned.
- Root_MNXM4 [compartment x] ⇌ Root_MNXM4 [cytosol]. Root R O2 xc, no gene assigned.
- Root_MNXM16 [compartment p] + Root_MNXM19 [cytosol] ⇌ Root_MNXM16 [cytosol] + Root_MNXM19 [compartment p]. Root R SAM SHAC pc, no gene assigned.
- Root_MNXM176 [mitochondrion] + Root_MNXM202 [cytosol] ⇌ Root_MNXM176 [cytosol] + Root_MNXM202 [mitochondrion]. Root R UBIQUINONE UBIQUINOL mc, no gene assigned.
- Nodule_MNXM211 [cytosol] + Nodule_MNXM70 [mitochondrion] ⇌ Nodule_MNXM211 [mitochondrion] + Nodule_MNXM70 [cytosol]. Nodule R ARG CITRULLINE mc, no gene assigned.
- Nodule_MNXM134 [mitochondrion] + Nodule_MNXM211 [cytosol] ⇌ Nodule_MNXM134 [cytosol] + Nodule_MNXM211 [mitochondrion]. Nodule R HIS CITRULLINE mc, no gene assigned.
- Nodule_MNXM134 [cytosol] + Nodule_MNXM70 [mitochondrion] ⇌ Nodule_MNXM134 [mitochondrion] + Nodule_MNXM70 [cytosol]. Nodule R ARG HIS mc, no gene assigned.
- Nodule_MNXM134 [mitochondrion] + Nodule_MNXM89689 [cytosol] ⇌ Nodule_MNXM134 [cytosol] + Nodule_MNXM89689 [mitochondrion]. Nodule R HIS ORNITHINE mc, no gene assigned.
- Nodule_MNXM134 [cytosol] + Nodule_MNXM78 [mitochondrion] ⇌ Nodule_MNXM134 [mitochondrion] + Nodule_MNXM78 [cytosol]. Nodule R LYS HIS mc, no gene assigned.
- Nodule_MNXM70 [mitochondrion] + Nodule_MNXM78 [cytosol] ⇌ Nodule_MNXM70 [cytosol] + Nodule_MNXM78 [mitochondrion]. Nodule R ARG LYS mc, no gene assigned.
- Nodule_MNXM70 [mitochondrion] + Nodule_MNXM89689 [cytosol] ⇌ Nodule_MNXM70 [cytosol] + Nodule_MNXM89689 [mitochondrion]. Nodule R ARG ORNITHINE mc, no gene assigned.
- 0.25 Nodule_MNXM3 [cytosol] + Nodule_MNXM70 [cytosol] → Bacteroid_MNXM70 [extracellular space] + 0.25 Nodule_MNXM1 [cytosol] + 0.25 Nodule_MNXM7 [cytosol] + 0.25 Nodule_MNXM9 [cytosol]. EXCT_for_MNXM70[e], no gene assigned.
- Bacteroid_MNXM70 [extracellular space] + 0.25 Nodule_MNXM3 [cytosol] → 0.25 Nodule_MNXM1 [cytosol] + Nodule_MNXM70 [cytosol] + 0.25 Nodule_MNXM7 [cytosol] + 0.25 Nodule_MNXM9 [cytosol]. EXCT_rev_MNXM70[e], no gene assigned.
- Nodule_MNXM1 [cytosol] + Nodule_MNXM20 [mitochondrion] + Nodule_MNXM813 [cytosol] ⇌ Nodule_MNXM1 [mitochondrion] + Nodule_MNXM20 [cytosol] + Nodule_MNXM813 [mitochondrion]. Nodule R 2KG ACONITATE mc, no gene assigned.
- Nodule_MNXM1 [mitochondrion] + Nodule_MNXM23 [mitochondrion] ⇌ Nodule_MNXM23 [cytosol] + Nodule_Pumped-PROTON [mitochondrion]. Nodule R PYRUVATE H+ mc, no gene assigned.
- Nodule_MNXM23 [cytosol] + 0.25 Nodule_MNXM3 [cytosol] → Bacteroid_MNXM23 [extracellular space] + 0.25 Nodule_MNXM1 [cytosol] + 0.25 Nodule_MNXM7 [cytosol] + 0.25 Nodule_MNXM9 [cytosol]. EXCT_for_MNXM23[e], no gene assigned.
- Bacteroid_MNXM23 [extracellular space] + 0.25 Nodule_MNXM3 [cytosol] → 0.25 Nodule_MNXM1 [cytosol] + Nodule_MNXM23 [cytosol] + 0.25 Nodule_MNXM7 [cytosol] + 0.25 Nodule_MNXM9 [cytosol]. EXCT_rev_MNXM23[e], no gene assigned.
- Nodule_MNXM131 [cytosol] + Nodule_MNXM1 [cytosol] + Nodule_MNXM20 [mitochondrion] ⇌ Nodule_MNXM131 [mitochondrion] + Nodule_MNXM1 [mitochondrion] + Nodule_MNXM20 [cytosol]. Nodule R 2KG CIT mc, no gene assigned.
- Nodule_MNXM131 [mitochondrion] + Nodule_MNXM813 [cytosol] ⇌ Nodule_MNXM131 [cytosol] + Nodule_MNXM813 [mitochondrion]. Nodule R CIT ACONITATE mc, no gene assigned.
- Nodule_MNXM131 [mitochondrion] + Nodule_MNXM162 [cytosol] ⇌ Nodule_MNXM131 [cytosol] + Nodule_MNXM162 [mitochondrion]. Nodule R CIT ISOCITRATE mc, no gene assigned.
- Nodule_MNXM131 [cytosol] + Nodule_MNXM1 [cytosol] + Nodule_MNXM98 [mitochondrion] ⇌ Nodule_MNXM131 [mitochondrion] + Nodule_MNXM1 [mitochondrion] + Nodule_MNXM98 [cytosol]. Nodule R MAL CIT mc, no gene assigned.
- Nodule_MNXM131 [cytosol] + Nodule_MNXM1 [cytosol] + Nodule_MNXM46 [mitochondrion] ⇌ Nodule_MNXM131 [mitochondrion] + Nodule_MNXM1 [mitochondrion] + Nodule_MNXM46 [cytosol]. Nodule R OAA CIT mc, no gene assigned.
- Nodule_MNXM131 [cytosol] + Nodule_MNXM1 [cytosol] + Nodule_MNXM25 [mitochondrion] ⇌ Nodule_MNXM131 [mitochondrion] + Nodule_MNXM1 [mitochondrion] + Nodule_MNXM25 [cytosol]. Nodule R SUC CIT mc, no gene assigned.
- Nodule_MNXM162 [cytosol] + Nodule_MNXM1 [cytosol] + Nodule_MNXM20 [mitochondrion] ⇌ Nodule_MNXM162 [mitochondrion] + Nodule_MNXM1 [mitochondrion] + Nodule_MNXM20 [cytosol]. Nodule R 2KG ISOCITRATE mc, no gene assigned.
- Nodule_MNXM162 [mitochondrion] + Nodule_MNXM813 [cytosol] ⇌ Nodule_MNXM162 [cytosol] + Nodule_MNXM813 [mitochondrion]. Nodule R ISOCITRATE ACONITATE mc, no gene assigned.
- Nodule_MNXM162 [cytosol] + Nodule_MNXM1 [cytosol] + Nodule_MNXM98 [mitochondrion] ⇌ Nodule_MNXM162 [mitochondrion] + Nodule_MNXM1 [mitochondrion] + Nodule_MNXM98 [cytosol]. Nodule R MAL ISOCITRATE mc, no gene assigned.
- Nodule_MNXM162 [cytosol] + Nodule_MNXM1 [cytosol] + Nodule_MNXM46 [mitochondrion] ⇌ Nodule_MNXM162 [mitochondrion] + Nodule_MNXM1 [mitochondrion] + Nodule_MNXM46 [cytosol]. Nodule R OAA ISOCITRATE mc, no gene assigned.
- Nodule_MNXM162 [cytosol] + Nodule_MNXM1 [cytosol] + Nodule_MNXM25 [mitochondrion] ⇌ Nodule_MNXM162 [mitochondrion] + Nodule_MNXM1 [mitochondrion] + Nodule_MNXM25 [cytosol]. Nodule R SUC ISOCITRATE mc, no gene assigned.
- Nodule_MNXM1 [cytosol] + Nodule_MNXM813 [cytosol] + Nodule_MNXM98 [mitochondrion] ⇌ Nodule_MNXM1 [mitochondrion] + Nodule_MNXM813 [mitochondrion] + Nodule_MNXM98 [cytosol]. Nodule R MAL ACONITATE mc, no gene assigned.
- Nodule_MNXM1 [cytosol] + Nodule_MNXM46 [mitochondrion] + Nodule_MNXM813 [cytosol] ⇌ Nodule_MNXM1 [mitochondrion] + Nodule_MNXM46 [cytosol] + Nodule_MNXM813 [mitochondrion]. Nodule R OAA ACONITATE mc, no gene assigned.
- Nodule_MNXM1 [cytosol] + Nodule_MNXM25 [mitochondrion] + Nodule_MNXM813 [cytosol] ⇌ Nodule_MNXM1 [mitochondrion] + Nodule_MNXM25 [cytosol] + Nodule_MNXM813 [mitochondrion]. Nodule R SUC ACONITATE mc, no gene assigned.
- Nodule_MNXM20 [mitochondrion] + Nodule_MNXM25 [cytosol] ⇌ Nodule_MNXM20 [cytosol] + Nodule_MNXM25 [mitochondrion]. Nodule R 2KG SUC mc, no gene assigned.
- Nodule_MNXM20 [mitochondrion] + Nodule_MNXM98 [cytosol] ⇌ Nodule_MNXM20 [cytosol] + Nodule_MNXM98 [mitochondrion]. Nodule R 2KG MAL mc, no gene assigned.
- Nodule_MNXM20 [compartment p] + Nodule_MNXM98 [cytosol] ⇌ Nodule_MNXM20 [cytosol] + Nodule_MNXM98 [compartment p]. Nodule R 2KG MAL pc, no gene assigned.
- Nodule_MNXM20 [mitochondrion] + Nodule_MNXM46 [cytosol] ⇌ Nodule_MNXM20 [cytosol] + Nodule_MNXM46 [mitochondrion]. Nodule R 2KG OAA mc, no gene assigned.
- Nodule_MNXM20 [cytosol] + 0.25 Nodule_MNXM3 [cytosol] → 0.25 Nodule_MNXM1 [cytosol] + Nodule_MNXM20 [compartment x] + 0.25 Nodule_MNXM7 [cytosol] + 0.25 Nodule_MNXM9 [cytosol]. Nodule R 2-KETOGLUTARATE cx, no gene assigned.
- Nodule_MNXM1 [compartment p] + Nodule_MNXM9 [compartment p] ⇌ Nodule_MNXM1 [cytosol] + Nodule_MNXM9 [cytosol]. Nodule R Pi H+ pc, no gene assigned.
- 0.75 Nodule_MNXM1 [cytosol] + 0.25 Nodule_MNXM3 [cytosol] → Bacteroid_MNXM1 [extracellular space] + 0.25 Nodule_MNXM7 [cytosol] + 0.25 Nodule_MNXM9 [cytosol]. EXCT_for_MNXM1[e], no gene assigned.
- 2 Bacteroid_MNXM1 [extracellular space] + Bacteroid_MNXM93 [extracellular space] → 2 Bacteroid_MNXM1 [cytosol] + Bacteroid_MNXM93 [cytosol]. Bacteroid_FUMt4, encoded by Bacteroid_blr3730 and Bacteroid_blr3731 and (Bacteroid_bll1718).
- Bacteroid_MNXM1 [cytosol] + Bacteroid_MNXM9 [cytosol] → Bacteroid_MNXM1 [extracellular space] + Bacteroid_MNXM9 [extracellular space]. Bacteroid_PIt2rpp, encoded by Bacteroid_bll3022.
- Bacteroid_MNXM1 [extracellular space] + Bacteroid_MNXM29 [extracellular space] → Bacteroid_MNXM1 [cytosol] + Bacteroid_MNXM29 [cytosol]. Bacteroid_GLYt2, no gene assigned.
- 2 Bacteroid_MNXM1 [extracellular space] + Bacteroid_MNXM98 [extracellular space] → 2 Bacteroid_MNXM1 [cytosol] + Bacteroid_MNXM98 [cytosol]. Bacteroid_MALt2, encoded by Bacteroid_blr3730 and Bacteroid_blr3731 and (Bacteroid_bll1718).
- 2 Bacteroid_MNXM1 [extracellular space] + Bacteroid_MNXM25 [extracellular space] → 2 Bacteroid_MNXM1 [cytosol] + Bacteroid_MNXM25 [cytosol]. Bacteroid_SUCCt2_2, encoded by Bacteroid_blr3730 and Bacteroid_blr3731 and (Bacteroid_bll1718).
- Bacteroid_MNXM1 [extracellular space] + 0.25 Nodule_MNXM3 [cytosol] → 1.25 Nodule_MNXM1 [cytosol] + 0.25 Nodule_MNXM7 [cytosol] + 0.25 Nodule_MNXM9 [cytosol]. EXCT_rev_MNXM1[e], no gene assigned.
- 0.75 Nodule_MNXM1 [cytosol] + 0.25 Nodule_MNXM3 [cytosol] → Nodule_MNXM1 [mitochondrion] + 0.25 Nodule_MNXM7 [cytosol] + 0.25 Nodule_MNXM9 [cytosol]. Nodule R PROTON cm, no gene assigned.
- Nodule_MNXM3 [compartment p] + Nodule_MNXM7 [cytosol] + Nodule_MNXM9 [cytosol] ⇌ Nodule_MNXM3 [cytosol] + Nodule_MNXM7 [compartment p] + Nodule_MNXM9 [compartment p]. Nodule R ATP ADP Pi pc, no gene assigned.
- Nodule_MNXM3224b [cytosol] + 0.25 Nodule_MNXM3 [cytosol] → Bacteroid_MNXM157 [extracellular space] + 0.25 Nodule_MNXM1 [cytosol] + 0.25 Nodule_MNXM7 [cytosol] + 0.25 Nodule_MNXM9 [cytosol]. EXCT_for_MNXM157[e], no gene assigned.
- Bacteroid_MNXM157 [extracellular space] + 0.25 Nodule_MNXM3 [cytosol] → 0.25 Nodule_MNXM1 [cytosol] + Nodule_MNXM3224b [cytosol] + 0.25 Nodule_MNXM7 [cytosol] + 0.25 Nodule_MNXM9 [cytosol]. EXCT_rev_MNXM157[e], no gene assigned.
- Nodule_MNXM3 [mitochondrion] + Nodule_MNXM7 [cytosol] ⇌ Nodule_MNXM3 [cytosol] + Nodule_MNXM7 [mitochondrion]. Nodule R ATP ADP mc, no gene assigned.
- Nodule_MNXM15 [cytosol] + 0.25 Nodule_MNXM3 [cytosol] → Nodule_MNXM15 [mitochondrion] + 0.25 Nodule_MNXM1 [cytosol] + 0.25 Nodule_MNXM7 [cytosol] + 0.25 Nodule_MNXM9 [cytosol]. Nodule R NH3 cm, no gene assigned.
- Nodule_MNXM126 [compartment p] + Nodule_MNXM9 [cytosol] ⇌ Nodule_MNXM126 [cytosol] + Nodule_MNXM9 [compartment p]. Nodule R 3PGA Pi pc, no gene assigned.
- Nodule_MNXM126 [cytosol] + Nodule_MNXM77 [compartment p] ⇌ Nodule_MNXM126 [compartment p] + Nodule_MNXM77 [cytosol]. Nodule R DHAP 3PGA pc, no gene assigned.
- Nodule_MNXM126 [cytosol] + Nodule_MNXM74 [compartment p] ⇌ Nodule_MNXM126 [compartment p] + Nodule_MNXM74 [cytosol]. Nodule R GAP 3PGA pc, no gene assigned.
- Nodule_MNXM74 [compartment p] + Nodule_MNXM9 [cytosol] ⇌ Nodule_MNXM74 [cytosol] + Nodule_MNXM9 [compartment p]. Nodule R GAP Pi pc, no gene assigned.
- Nodule_MNXM77 [compartment p] + Nodule_MNXM9 [cytosol] ⇌ Nodule_MNXM77 [cytosol] + Nodule_MNXM9 [compartment p]. Nodule R DHAP Pi pc, no gene assigned.
- Nodule_MNXM508 [compartment p] + Nodule_MNXM9 [cytosol] ⇌ Nodule_MNXM508 [cytosol] + Nodule_MNXM9 [compartment p]. Nodule R G6P Pi pc, no gene assigned.
- Nodule_MNXM73 [compartment p] + Nodule_MNXM9 [cytosol] ⇌ Nodule_MNXM73 [cytosol] + Nodule_MNXM9 [compartment p]. Nodule R PEP Pi pc, no gene assigned.
- 0.25 Nodule_MNXM3 [cytosol] + Nodule_MNXM73 [cytosol] → Bacteroid_MNXM73 [extracellular space] + 0.25 Nodule_MNXM1 [cytosol] + 0.25 Nodule_MNXM7 [cytosol] + 0.25 Nodule_MNXM9 [cytosol]. EXCT_for_MNXM73[e], no gene assigned.
- Bacteroid_MNXM73 [extracellular space] ⇌ Bacteroid_MNXM73 [cytosol]. Bacteroid_PEPt, no gene assigned.
- Bacteroid_MNXM167 [extracellular space] + Bacteroid_MNXM73 [cytosol] → Bacteroid_MNXM1004 [cytosol] + Bacteroid_MNXM23 [cytosol]. Bacteroid_SUCRpts, no gene assigned.
- Bacteroid_MNXM73 [extracellular space] + 0.25 Nodule_MNXM3 [cytosol] → 0.25 Nodule_MNXM1 [cytosol] + Nodule_MNXM73 [cytosol] + 0.25 Nodule_MNXM7 [cytosol] + 0.25 Nodule_MNXM9 [cytosol]. EXCT_rev_MNXM73[e], no gene assigned.
- Nodule_MNXM98 [mitochondrion] + Nodule_MNXM9 [cytosol] ⇌ Nodule_MNXM98 [cytosol] + Nodule_MNXM9 [mitochondrion]. Nodule R MAL Pi mc, no gene assigned.
- Nodule_MNXM89557 [compartment p] + Nodule_MNXM98 [cytosol] ⇌ Nodule_MNXM89557 [cytosol] + Nodule_MNXM98 [compartment p]. Nodule R GLT MAL pc, no gene assigned.
- Nodule_MNXM37 [mitochondrion] + Nodule_MNXM89557 [cytosol] ⇌ Nodule_MNXM37 [cytosol] + Nodule_MNXM89557 [mitochondrion]. Nodule R GLN GLU mc, no gene assigned.
- Nodule_MNXM37 [compartment p] + Nodule_MNXM89557 [cytosol] ⇌ Nodule_MNXM37 [cytosol] + Nodule_MNXM89557 [compartment p]. Nodule R GLN GLU pc, no gene assigned.
- Nodule_MNXM37 [cytosol] + 0.25 Nodule_MNXM3 [cytosol] → Bacteroid_MNXM37 [extracellular space] + 0.25 Nodule_MNXM1 [cytosol] + 0.25 Nodule_MNXM7 [cytosol] + 0.25 Nodule_MNXM9 [cytosol]. EXCT_for_MNXM37[e], no gene assigned.
- Bacteroid_MNXM37 [extracellular space] + 0.25 Nodule_MNXM3 [cytosol] → 0.25 Nodule_MNXM1 [cytosol] + Nodule_MNXM37 [cytosol] + 0.25 Nodule_MNXM7 [cytosol] + 0.25 Nodule_MNXM9 [cytosol]. EXCT_rev_MNXM37[e], no gene assigned.
- Nodule_MNXM46 [mitochondrion] + Nodule_MNXM9 [cytosol] ⇌ Nodule_MNXM46 [cytosol] + Nodule_MNXM9 [mitochondrion]. Nodule R OAA Pi mc, no gene assigned.
- Nodule_MNXM46 [mitochondrion] + Nodule_MNXM58 [cytosol] ⇌ Nodule_MNXM46 [cytosol] + Nodule_MNXM58 [mitochondrion]. Nodule R OAA SO4 mc, no gene assigned.
- Nodule_MNXM46 [mitochondrion] + Nodule_MNXM98 [cytosol] ⇌ Nodule_MNXM46 [cytosol] + Nodule_MNXM98 [mitochondrion]. Nodule R OAA MAL mc, no gene assigned.
- Nodule_MNXM46 [compartment p] + Nodule_MNXM98 [cytosol] ⇌ Nodule_MNXM46 [cytosol] + Nodule_MNXM98 [compartment p]. Nodule R OAA MAL pc, no gene assigned.
- Nodule_MNXM25 [cytosol] + Nodule_MNXM46 [mitochondrion] ⇌ Nodule_MNXM25 [mitochondrion] + Nodule_MNXM46 [cytosol]. Nodule R OAA SUC mc, no gene assigned.
- Nodule_MNXM25 [cytosol] + Nodule_MNXM98 [mitochondrion] ⇌ Nodule_MNXM25 [mitochondrion] + Nodule_MNXM98 [cytosol]. Nodule R MAL SUC mc, no gene assigned.
- Nodule_MNXM25 [mitochondrion] + Nodule_MNXM93 [cytosol] ⇌ Nodule_MNXM25 [cytosol] + Nodule_MNXM93 [mitochondrion]. Nodule R SUC FUM mc, no gene assigned.
- Nodule_MNXM25 [mitochondrion] + Nodule_MNXM9 [cytosol] ⇌ Nodule_MNXM25 [cytosol] + Nodule_MNXM9 [mitochondrion]. Nodule R SUC Pi mc, no gene assigned.
- Nodule_MNXM25 [mitochondrion] + Nodule_MNXM58 [cytosol] ⇌ Nodule_MNXM25 [cytosol] + Nodule_MNXM58 [mitochondrion]. Nodule R SUC SO4 mc, no gene assigned.
- Nodule_MNXM25 [cytosol] + 0.25 Nodule_MNXM3 [cytosol] → Bacteroid_MNXM25 [extracellular space] + 0.25 Nodule_MNXM1 [cytosol] + 0.25 Nodule_MNXM7 [cytosol] + 0.25 Nodule_MNXM9 [cytosol]. EXCT_for_MNXM25[e], no gene assigned.
- Bacteroid_MNXM25 [extracellular space] + 0.25 Nodule_MNXM3 [cytosol] → 0.25 Nodule_MNXM1 [cytosol] + Nodule_MNXM25 [cytosol] + 0.25 Nodule_MNXM7 [cytosol] + 0.25 Nodule_MNXM9 [cytosol]. EXCT_rev_MNXM25[e], no gene assigned.
- Nodule_MNXM186 [compartment p] + Nodule_MNXM9 [cytosol] ⇌ Nodule_MNXM186 [cytosol] + Nodule_MNXM9 [compartment p]. Nodule R X5P Pi pc, no gene assigned.
- 0.25 Nodule_MNXM3 [cytosol] + 0.75 Nodule_MNXM9 [cytosol] → Bacteroid_MNXM9 [extracellular space] + 0.25 Nodule_MNXM1 [cytosol] + 0.25 Nodule_MNXM7 [cytosol]. EXCT_for_MNXM9[e], no gene assigned.
- Bacteroid_MNXM9 [extracellular space] + 0.25 Nodule_MNXM3 [cytosol] → 0.25 Nodule_MNXM1 [cytosol] + 0.25 Nodule_MNXM7 [cytosol] + 1.25 Nodule_MNXM9 [cytosol]. EXCT_rev_MNXM9[e], no gene assigned.
- 0.25 Nodule_MNXM3 [cytosol] + 0.75 Nodule_MNXM9 [cytosol] → 0.25 Nodule_MNXM1 [cytosol] + 0.25 Nodule_MNXM7 [cytosol] + Nodule_MNXM9 [mitochondrion]. Nodule R Pi H+ cm, no gene assigned.
- Nodule_MNXM58 [cytosol] + Nodule_MNXM98 [mitochondrion] ⇌ Nodule_MNXM58 [mitochondrion] + Nodule_MNXM98 [cytosol]. Nodule R MAL SO4 mc, no gene assigned.
- 0.25 Nodule_MNXM3 [cytosol] + Nodule_MNXM98 [cytosol] → Bacteroid_MNXM98 [extracellular space] + 0.25 Nodule_MNXM1 [cytosol] + 0.25 Nodule_MNXM7 [cytosol] + 0.25 Nodule_MNXM9 [cytosol]. EXCT_for_MNXM98[e], no gene assigned.
- Bacteroid_MNXM98 [extracellular space] + 0.25 Nodule_MNXM3 [cytosol] → 0.25 Nodule_MNXM1 [cytosol] + 0.25 Nodule_MNXM7 [cytosol] + Nodule_MNXM98 [cytosol] + 0.25 Nodule_MNXM9 [cytosol]. EXCT_rev_MNXM98[e], no gene assigned.
- 0.25 Nodule_MNXM3 [cytosol] + Nodule_MNXM46 [cytosol] → 0.25 Nodule_MNXM1 [cytosol] + Nodule_MNXM46 [compartment x] + 0.25 Nodule_MNXM7 [cytosol] + 0.25 Nodule_MNXM9 [cytosol]. Nodule R OAA cx, no gene assigned.
- Nodule_MNXM42 [mitochondrion] + Nodule_MNXM89557 [cytosol] ⇌ Nodule_MNXM42 [cytosol] + Nodule_MNXM89557 [mitochondrion]. Nodule R L-ASPARTATE GLU mc, no gene assigned.
- 0.25 Nodule_MNXM3 [cytosol] + Nodule_MNXM42 [cytosol] → Bacteroid_MNXM42 [extracellular space] + 0.25 Nodule_MNXM1 [cytosol] + 0.25 Nodule_MNXM7 [cytosol] + 0.25 Nodule_MNXM9 [cytosol]. EXCT_for_MNXM42[e], no gene assigned.
- Bacteroid_MNXM42 [extracellular space] + 0.25 Nodule_MNXM3 [cytosol] → 0.25 Nodule_MNXM1 [cytosol] + Nodule_MNXM42 [cytosol] + 0.25 Nodule_MNXM7 [cytosol] + 0.25 Nodule_MNXM9 [cytosol]. EXCT_rev_MNXM42[e], no gene assigned.
- 0.25 Nodule_MNXM3 [cytosol] + Nodule_MNXM42 [cytosol] → 0.25 Nodule_MNXM1 [cytosol] + Nodule_MNXM42 [compartment p] + 0.25 Nodule_MNXM7 [cytosol] + 0.25 Nodule_MNXM9 [cytosol]. Nodule R L-ASPARTATE cp, no gene assigned.
- Nodule_MNXM114 [mitochondrion] + Nodule_MNXM89557 [cytosol] ⇌ Nodule_MNXM114 [cytosol] + Nodule_MNXM89557 [mitochondrion]. Nodule R PRO GLU mc, no gene assigned.
- Nodule_MNXM114 [cytosol] + 0.25 Nodule_MNXM3 [cytosol] → Bacteroid_MNXM114 [extracellular space] + 0.25 Nodule_MNXM1 [cytosol] + 0.25 Nodule_MNXM7 [cytosol] + 0.25 Nodule_MNXM9 [cytosol]. EXCT_for_MNXM114[e], no gene assigned.
- Bacteroid_MNXM114 [extracellular space] + 0.25 Nodule_MNXM3 [cytosol] → Nodule_MNXM114 [cytosol] + 0.25 Nodule_MNXM1 [cytosol] + 0.25 Nodule_MNXM7 [cytosol] + 0.25 Nodule_MNXM9 [cytosol]. EXCT_rev_MNXM114[e], no gene assigned.
- Nodule_MNXM114 [cytosol] + 0.25 Nodule_MNXM3 [cytosol] → Nodule_MNXM114 [mitochondrion] + 0.25 Nodule_MNXM1 [cytosol] + 0.25 Nodule_MNXM7 [cytosol] + 0.25 Nodule_MNXM9 [cytosol]. Nodule R PRO cm, no gene assigned.
- 0.25 Nodule_MNXM3 [cytosol] + Nodule_MNXM89557 [cytosol] → Bacteroid_MNXM89557 [extracellular space] + 0.25 Nodule_MNXM1 [cytosol] + 0.25 Nodule_MNXM7 [cytosol] + 0.25 Nodule_MNXM9 [cytosol]. EXCT_for_MNXM89557[e], no gene assigned.
- Bacteroid_MNXM89557 [extracellular space] + 0.25 Nodule_MNXM3 [cytosol] → 0.25 Nodule_MNXM1 [cytosol] + 0.25 Nodule_MNXM7 [cytosol] + Nodule_MNXM89557 [cytosol] + 0.25 Nodule_MNXM9 [cytosol]. EXCT_rev_MNXM89557[e], no gene assigned.
- Nodule_MNXM126 [cytosol] + 0.25 Nodule_MNXM3 [cytosol] → Bacteroid_MNXM126 [extracellular space] + 0.25 Nodule_MNXM1 [cytosol] + 0.25 Nodule_MNXM7 [cytosol] + 0.25 Nodule_MNXM9 [cytosol]. EXCT_for_MNXM126[e], no gene assigned.
- Bacteroid_MNXM126 [extracellular space] ⇌ Bacteroid_MNXM126 [cytosol]. Bacteroid_3PGt, no gene assigned.
- Bacteroid_MNXM126 [extracellular space] + 0.25 Nodule_MNXM3 [cytosol] → Nodule_MNXM126 [cytosol] + 0.25 Nodule_MNXM1 [cytosol] + 0.25 Nodule_MNXM7 [cytosol] + 0.25 Nodule_MNXM9 [cytosol]. EXCT_rev_MNXM126[e], no gene assigned.
- 0.25 Nodule_MNXM3 [cytosol] + Nodule_MNXM7 [compartment p] → 0.25 Nodule_MNXM1 [cytosol] + 1.25 Nodule_MNXM7 [cytosol] + 0.25 Nodule_MNXM9 [cytosol]. Nodule R ADP pc, no gene assigned.
- Nodule_MNXM14 [compartment x] + Nodule_MNXM3 [cytosol] ⇌ Nodule_MNXM14 [cytosol] + Nodule_MNXM3 [compartment x]. Nodule R AMP ATP xc, no gene assigned.
- Nodule_MNXM14 [cytosol] + Nodule_MNXM3 [mitochondrion] ⇌ Nodule_MNXM14 [mitochondrion] + Nodule_MNXM3 [cytosol]. Nodule R ATP AMP mc, no gene assigned.
- Nodule_MNXM3230 [cytosol] + 0.25 Nodule_MNXM3 [cytosol] → Bacteroid_MNXM3230 [extracellular space] + 0.25 Nodule_MNXM1 [cytosol] + 0.25 Nodule_MNXM7 [cytosol] + 0.25 Nodule_MNXM9 [cytosol]. EXCT_for_MNXM3230[e], no gene assigned.
- Bacteroid_MNXM3230 [extracellular space] + 0.25 Nodule_MNXM3 [cytosol] → 0.25 Nodule_MNXM1 [cytosol] + Nodule_MNXM3230 [cytosol] + 0.25 Nodule_MNXM7 [cytosol] + 0.25 Nodule_MNXM9 [cytosol]. EXCT_rev_MNXM3230[e], no gene assigned.
- Nodule_MNXM275 [cytosol] + 0.25 Nodule_MNXM3 [cytosol] → Bacteroid_MNXM275 [extracellular space] + 0.25 Nodule_MNXM1 [cytosol] + 0.25 Nodule_MNXM7 [cytosol] + 0.25 Nodule_MNXM9 [cytosol]. EXCT_for_MNXM275[e], no gene assigned.
- Bacteroid_MNXM275 [extracellular space] + 0.25 Nodule_MNXM3 [cytosol] → 0.25 Nodule_MNXM1 [cytosol] + Nodule_MNXM275 [cytosol] + 0.25 Nodule_MNXM7 [cytosol] + 0.25 Nodule_MNXM9 [cytosol]. EXCT_rev_MNXM275[e], no gene assigned.
- 0.25 Nodule_MNXM3 [cytosol] + Nodule_MNXM75 [cytosol] → Bacteroid_MNXM75 [extracellular space] + 0.25 Nodule_MNXM1 [cytosol] + 0.25 Nodule_MNXM7 [cytosol] + 0.25 Nodule_MNXM9 [cytosol]. EXCT_for_MNXM75[e], no gene assigned.
- Bacteroid_MNXM75 [extracellular space] ⇌ Bacteroid_MNXM75 [cytosol]. Bacteroid_ACALDt, no gene assigned.
- Bacteroid_MNXM75 [extracellular space] + 0.25 Nodule_MNXM3 [cytosol] → 0.25 Nodule_MNXM1 [cytosol] + Nodule_MNXM75 [cytosol] + 0.25 Nodule_MNXM7 [cytosol] + 0.25 Nodule_MNXM9 [cytosol]. EXCT_rev_MNXM75[e], no gene assigned.
- Nodule_MNXM398 [cytosol] + 0.25 Nodule_MNXM3 [cytosol] → Bacteroid_MNXM398 [extracellular space] + 0.25 Nodule_MNXM1 [cytosol] + 0.25 Nodule_MNXM7 [cytosol] + 0.25 Nodule_MNXM9 [cytosol]. EXCT_for_MNXM398[e], no gene assigned.
- Bacteroid_MNXM398 [extracellular space] + 0.25 Nodule_MNXM3 [cytosol] → 0.25 Nodule_MNXM1 [cytosol] + Nodule_MNXM398 [cytosol] + 0.25 Nodule_MNXM7 [cytosol] + 0.25 Nodule_MNXM9 [cytosol]. EXCT_rev_MNXM398[e], no gene assigned.
- Nodule_MNXM168 [cytosol] + 0.25 Nodule_MNXM3 [cytosol] → Bacteroid_MNXM168 [extracellular space] + 0.25 Nodule_MNXM1 [cytosol] + 0.25 Nodule_MNXM7 [cytosol] + 0.25 Nodule_MNXM9 [cytosol]. EXCT_for_MNXM168[e], no gene assigned.
- Bacteroid_MNXM168 [extracellular space] + 0.25 Nodule_MNXM3 [cytosol] → Nodule_MNXM168 [cytosol] + 0.25 Nodule_MNXM1 [cytosol] + 0.25 Nodule_MNXM7 [cytosol] + 0.25 Nodule_MNXM9 [cytosol]. EXCT_rev_MNXM168[e], no gene assigned.
- Nodule_MNXM32 [cytosol] + 0.25 Nodule_MNXM3 [cytosol] → Bacteroid_MNXM32 [extracellular space] + 0.25 Nodule_MNXM1 [cytosol] + 0.25 Nodule_MNXM7 [cytosol] + 0.25 Nodule_MNXM9 [cytosol]. EXCT_for_MNXM32[e], no gene assigned.
- Bacteroid_MNXM32 [extracellular space] + 0.25 Nodule_MNXM3 [cytosol] → 0.25 Nodule_MNXM1 [cytosol] + Nodule_MNXM32 [cytosol] + 0.25 Nodule_MNXM7 [cytosol] + 0.25 Nodule_MNXM9 [cytosol]. EXCT_rev_MNXM32[e], no gene assigned.
- 0.25 Nodule_MNXM3 [cytosol] + Nodule_MNXM91126 [cytosol] → Bacteroid_MNXM91126 [extracellular space] + 0.25 Nodule_MNXM1 [cytosol] + 0.25 Nodule_MNXM7 [cytosol] + 0.25 Nodule_MNXM9 [cytosol]. EXCT_for_MNXM91126[e], no gene assigned.
- Bacteroid_MNXM91126 [extracellular space] + 0.25 Nodule_MNXM3 [cytosol] → 0.25 Nodule_MNXM1 [cytosol] + 0.25 Nodule_MNXM7 [cytosol] + Nodule_MNXM91126 [cytosol] + 0.25 Nodule_MNXM9 [cytosol]. EXCT_rev_MNXM91126[e], no gene assigned.
- Nodule_MNXM147 [cytosol] + 0.25 Nodule_MNXM3 [cytosol] → Bacteroid_MNXM147 [extracellular space] + 0.25 Nodule_MNXM1 [cytosol] + 0.25 Nodule_MNXM7 [cytosol] + 0.25 Nodule_MNXM9 [cytosol]. EXCT_for_MNXM147[e], no gene assigned.
- Bacteroid_MNXM147 [extracellular space] + 0.25 Nodule_MNXM3 [cytosol] → Nodule_MNXM147 [cytosol] + 0.25 Nodule_MNXM1 [cytosol] + 0.25 Nodule_MNXM7 [cytosol] + 0.25 Nodule_MNXM9 [cytosol]. EXCT_rev_MNXM147[e], no gene assigned.
- 0.25 Nodule_MNXM3 [cytosol] + Nodule_MNXM974 [cytosol] → Bacteroid_MNXM974 [extracellular space] + 0.25 Nodule_MNXM1 [cytosol] + 0.25 Nodule_MNXM7 [cytosol] + 0.25 Nodule_MNXM9 [cytosol]. EXCT_for_MNXM974[e], no gene assigned.
- Bacteroid_MNXM974 [extracellular space] + 0.25 Nodule_MNXM3 [cytosol] → 0.25 Nodule_MNXM1 [cytosol] + 0.25 Nodule_MNXM7 [cytosol] + Nodule_MNXM974 [cytosol] + 0.25 Nodule_MNXM9 [cytosol]. EXCT_rev_MNXM974[e], no gene assigned.
- Nodule_MNXM1142 [cytosol] + 0.25 Nodule_MNXM3 [cytosol] → Bacteroid_MNXM1142 [extracellular space] + 0.25 Nodule_MNXM1 [cytosol] + 0.25 Nodule_MNXM7 [cytosol] + 0.25 Nodule_MNXM9 [cytosol]. EXCT_for_MNXM1142[e], no gene assigned.
- Bacteroid_MNXM1142 [extracellular space] + 0.25 Nodule_MNXM3 [cytosol] → Nodule_MNXM1142 [cytosol] + 0.25 Nodule_MNXM1 [cytosol] + 0.25 Nodule_MNXM7 [cytosol] + 0.25 Nodule_MNXM9 [cytosol]. EXCT_rev_MNXM1142[e], no gene assigned.
- 0.25 Nodule_MNXM3 [cytosol] + Nodule_MNXM90 [cytosol] → Bacteroid_MNXM90 [extracellular space] + 0.25 Nodule_MNXM1 [cytosol] + 0.25 Nodule_MNXM7 [cytosol] + 0.25 Nodule_MNXM9 [cytosol]. EXCT_for_MNXM90[e], no gene assigned.
- Bacteroid_MNXM90 [extracellular space] + 0.25 Nodule_MNXM3 [cytosol] → 0.25 Nodule_MNXM1 [cytosol] + 0.25 Nodule_MNXM7 [cytosol] + Nodule_MNXM90 [cytosol] + 0.25 Nodule_MNXM9 [cytosol]. EXCT_rev_MNXM90[e], no gene assigned.
- Nodule_MNXM229 [cytosol] + 0.25 Nodule_MNXM3 [cytosol] → Bacteroid_MNXM229 [extracellular space] + 0.25 Nodule_MNXM1 [cytosol] + 0.25 Nodule_MNXM7 [cytosol] + 0.25 Nodule_MNXM9 [cytosol]. EXCT_for_MNXM229[e], no gene assigned.
- Bacteroid_MNXM229 [extracellular space] + 0.25 Nodule_MNXM3 [cytosol] → 0.25 Nodule_MNXM1 [cytosol] + Nodule_MNXM229 [cytosol] + 0.25 Nodule_MNXM7 [cytosol] + 0.25 Nodule_MNXM9 [cytosol]. EXCT_rev_MNXM229[e], no gene assigned.
- Nodule_MNXM131 [cytosol] + 0.25 Nodule_MNXM3 [cytosol] → Bacteroid_MNXM131 [extracellular space] + 0.25 Nodule_MNXM1 [cytosol] + 0.25 Nodule_MNXM7 [cytosol] + 0.25 Nodule_MNXM9 [cytosol]. EXCT_for_MNXM131[e], no gene assigned.
- Bacteroid_MNXM131 [extracellular space] + 0.25 Nodule_MNXM3 [cytosol] → Nodule_MNXM131 [cytosol] + 0.25 Nodule_MNXM1 [cytosol] + 0.25 Nodule_MNXM7 [cytosol] + 0.25 Nodule_MNXM9 [cytosol]. EXCT_rev_MNXM131[e], no gene assigned.
- 0.25 Nodule_MNXM3 [cytosol] + Nodule_MNXM761 [cytosol] → Bacteroid_MNXM761 [extracellular space] + 0.25 Nodule_MNXM1 [cytosol] + 0.25 Nodule_MNXM7 [cytosol] + 0.25 Nodule_MNXM9 [cytosol]. EXCT_for_MNXM761[e], no gene assigned.